One subsystem of AGORA2 Helicobacter pylori Hp H 1, a genome-scale metabolic model of Helicobacter pylori Hp H 1, version 2.01: 4 reactions and 5 genes.
Reactions are grouped by the subsystem they have in other AGORA2 strains.

reaction | equation | compartment | EC | gene rule | PMID
Retinol Dehydrogenase (All-Trans) | Nicotinamide adenine dinucleotide + All-trans-Retinol ⇌ proton + Nicotinamide adenine dinucleotide - reduced + All-trans-Retinal | cytoplasm | 1.1.1.1, 1.1.1.105 | HPHPH1_RS04475 or HPHPH1_RS09365 | -
Retinol Isomerase (11-Cis) | All-trans-Retinol ⇌ 11-cis-retinol | cytoplasm | 5.2.1.7 | WP_001922829.1 | -
Long-Chain-Alcohol O-Fatty-Acyltransferase | Palmitoyl-CoA (n-C16:0CoA) + 11-cis-retinol ⇌ 11-Cis-Retinyl-Palmitate + Coenzyme A | cytoplasm | 2.3.1.75, 2.3.1.76, 2.3.1.135 | HPHPH1_RS07005 or WP_001923461.1 | -
Acyl-CoA:retinol O-acyltransferase | Acyl coenzyme A + All-trans-Retinol ⇌ Retinyl Ester + Coenzyme A + proton | cytoplasm | - | HPHPH1_RS07005 or WP_001923461.1 | -

Subsystem: Vitamin A metabolism